Lactobacillus kunkeei strain LMbo (Tjmoutinho/Lactobacillus): Thiamine metabolism
Organism: Apilactobacillus kunkeei
6 reactions and 6 genes.
The model file names no subsystems; reactions are grouped by the subsystem or pathway that their identifiers have in BiGG, VMH, KEGG or MetaCyc, so a group may be only a fragment of its pathway.

reaction | equation | compartment | EC | gene rule | PMID
ATP:thiamine diphosphotransferase | ATP + Thiamin <-> AMP + TPP + H+ | cytosol | 2.7.6.2 | 148814_._13_._peg_._706 | -
ATP:thiamin-phosphate phosphotransferase | ATP + H+ + Thiamine phosphate <-> ADP + TPP | cytosol | 2.7.4.16 | 148814_._13_._peg_._678 | -
Thiamin hydrolase | H2O + Thiamin -> H+ + Toxopyrimidine + 4-Methyl-5--2-hydroxyethyl-thiazole | cytosol | 3.5.99.2 | 148814_._13_._peg_._74 | -
ATP:4-amino-5-hydroxymethyl-2-methylpyrimidine 5-phosphotransferase | ATP + Toxopyrimidine <-> ADP + H+ + 4-Amino-5-phosphomethyl-2-methylpyrimidine | cytosol | 2.7.1.49 | 148814_._13_._peg_._1142 or 148814_._13_._peg_._73 | -
ATP:4-amino-2-methyl-5-phosphomethylpyrimidine phosphotransferase | ATP + H+ + 4-Amino-5-phosphomethyl-2-methylpyrimidine <-> ADP + 4-Amino-2-methyl-5-diphosphomethylpyrimidine | cytosol | 2.7.4.7 | 148814_._13_._peg_._1142 or 148814_._13_._peg_._73 | -
2-methyl-4-amino-5-hydroxymethylpyrimidine-diphosphate:4-methyl-5-(2-phosphoethyl)-thiazole 2-methyl-4-aminopyridine-5-methenyltransferase | 4-Methyl-5--2-phosphoethyl-thiazole + 4-Amino-2-methyl-5-diphosphomethylpyrimidine <-> PPi + Thiamine phosphate | cytosol | 2.5.1.3 | 148814_._13_._peg_._72 | -

Genes: 148814_._13_._peg_._72, 148814_._13_._peg_._1142, 148814_._13_._peg_._73, 148814_._13_._peg_._706, 148814_._13_._peg_._74, 148814_._13_._peg_._678